One subsystem of AGORA2 Acinetobacter baumannii AB 1536 8, a genome-scale metabolic model of Acinetobacter baumannii AB 1536 8, version 2.01: 3 reactions and 2 genes.

reaction | equation | compartment | EC | gene rule | PMID
Guanine Phosphoribosyltransferase | Guanine + 5-Phospho-alpha-D-ribose 1-diphosphate → GMP + Diphosphate | cytosol | 2.4.2.22, 2.4.2.7, 2.4.2.8 | B740_RS0105145 | -
Hypoxanthine Phosphoribosyltransferase (Hypoxanthine) | Hypoxanthine + 5-Phospho-alpha-D-ribose 1-diphosphate → IMP + Diphosphate | cytosol | 2.4.2.8 | B740_RS0105145 | -
uracil phosphoribosyltransferase | 5-Phospho-alpha-D-ribose 1-diphosphate + uracil → Diphosphate + UMP | cytosol | 2.4.2.9 | B740_RS0109520 and unknown gene | -

Subsystem: Nucleotide salvage pathway